TBhypometabat3180Balanced (celawson87/reverseEcology): Peptidoglycan Biosynthesis|Peptidoglycan Biosynthesis 2
Organism: an organism or community that the file does not name
6 reactions and 4 genes.

- L-Alanine + ATP + UDP-MurNAc => H+ + Phosphate + ADP + UDP-N-acetylmuramoyl-L-alanine in the cytoplasm. UDP-N-acetylmuramate:L-alanine ligase (ADP-forming) (EC 6.3.2.8), encoded by kb|g.234898.CDS.158.
- ATP + UDP-N-acetylmuramoyl-L-alanine + D-Glutamate => H+ + Phosphate + ADP + UDP-N-acetylmuramoyl-L-alanyl-D-glutamate in the cytoplasm. UDP-N-acetylmuramoyl-L-alanine:D-glutamate ligase(ADP-forming) (EC 6.3.2.9), encoded by kb|g.234898.CDS.114.
- Undecaprenylphosphate + UDP-N-acetylmuramoyl-L-alanyl-D-glutamyl-6-carboxy-L-lysyl-D-alanyl- D-alanine <=> UMP + Undecaprenyl-diphospho-N-acetylmuramoyl-L-alanyl-D-glutamyl-meso-2-6-diaminopimeloyl-D-alanyl-D-alanine in the cytoplasm. UDPMurAc(oyl-L-Ala-D-gamma-Glu-L-Lys-D-Ala-D-Ala):undecaprenyl- (EC 2.7.8.13), encoded by kb|g.234898.CDS.161.
- Undecaprenylphosphate + UDPMurAc(oyl-L-Ala-D-gamma-Glu-L-Lys-D-Ala-D-Ala) <=> UMP + MurAc(oyl-L-Ala-D-gamma-Glu-L-Lys-D-Ala-D-Ala)-diphospho- undecaprenol in the cytoplasm. UDPMurAc(oyl-L-Ala-D-gamma-Glu-L-Lys-D-Ala-D-Ala):undecaprenyl- (EC 2.7.8.13), encoded by kb|g.234898.CDS.161.
- UDP-N-acetylglucosamine + MurAc(oyl-L-Ala-D-gamma-Glu-L-Lys-D-Ala-D-Ala)-diphospho- undecaprenol <=> UDP + Undecaprenyl-diphospho-N-acetylmuramoyl-(N-acetylglucosamine)-L-alanyl-gamma-D-glutamyl-L-lysyl-D-alanyl-D-alanine in the cytoplasm. UDP-N-acetylglucosamine-N-acetylmuramyl-(pentapeptide)pyrophosphoryl-undecaprenol N-acetylglucosamine transferase (EC 2.4.1.227), encoded by kb|g.234898.CDS.159.
- UDP-N-acetylglucosamine + Undecaprenyl-diphospho-N-acetylmuramoyl-L-alanyl-D-glutamyl-meso-2-6-diaminopimeloyl-D-alanyl-D-alanine <=> UDP + Undecaprenyl-diphospho-N-acetylmuramoyl--N-acetylglucosamine-L-ala-D-glu-meso-2-6-diaminopimeloyl-D-ala-D-ala in the cytoplasm. UDP-N-acetylglucosamine-N-acetylmuramyl-(pentapeptide)pyrophosphoryl-undecaprenol N-acetylglucosamine transferase (EC 2.4.1.227), encoded by kb|g.234898.CDS.159.

Genes: kb|g.234898.CDS.158, kb|g.234898.CDS.114, kb|g.234898.CDS.159, kb|g.234898.CDS.161